SRR9205688.asm1 (Gibbons-Lab/2021_microbiome_course_data): Nucleotides and nucleic acids
Organism: an organism or community that the file does not name
10 reactions and 6 genes.
The model file names no subsystems; reactions are grouped by the subsystem or pathway that their identifiers have in BiGG, VMH, KEGG or MetaCyc, so a group may be only a fragment of its pathway.

1. 3  nucleotidase  guanosine 3  phosphate, EC 3.1.3.6
   Guanosine 3 phosphate + H2O ⇌ Guanosine + Phosphate  (cytosol)
   Genes: k141_23_344

2. Deoxycytidine kinase, EC 2.7.1.145, 2.7.1.213, 2.7.1.74
   ATP + Deoxycytidine → ADP + DCMP + H+  (cytosol)
   Genes: k141_59_32

3. Deoxyinosine kinase
   ATP + Deoxyinosine → ADP + DIMP C10H12N4O7P + H+  (cytosol)
   Genes: k141_25_38

4. NAD kinase  GTP, EC 2.7.1.23
   GTP + NAD+ → GDP + H+ + NADP+  (cytosol)
   Genes: k141_3_15

5. NAD kinase  dATP, EC 2.7.1.23
   DATP + NAD+ → DADP + H+ + NADP+  (cytosol)
   Genes: k141_3_15

6. NAD kinase  dGTP, EC 2.7.1.23
   DGTP + NAD+ → DGDP + H+ + NADP+  (cytosol)
   Genes: k141_3_15

7. NAD kinase  dCTP, EC 2.7.1.23
   DCTP + NAD+ → DCDP + H+ + NADP+  (cytosol)
   Genes: k141_3_15

8. NAD kinase  dTTP, EC 2.7.1.23
   DTTP + NAD+ → DTDP + H+ + NADP+  (cytosol)
   Genes: k141_3_15

9. Phosphoribosylformylglycinamidine synthase, EC 6.3.5.3
   ATP + N2-Formyl-N1-(5-phospho-D-ribosyl)glycinamide + L-Glutamine + H2O → ADP + 2-(Formamido)-N1-(5-phospho-D-ribosyl)acetamidine + L-Glutamate + 2 H+ + Phosphate  (cytosol)
   Genes: k141_27_15

10. Phosphoribosylaminoimidazole synthetase, EC 6.3.3.1
   ATP + 2-(Formamido)-N1-(5-phospho-D-ribosyl)acetamidine → ADP + 5-amino-1-(5-phospho-D-ribosyl)imidazole + H+ + Phosphate  (cytosol)
   Genes: k141_27_18